One subsystem of bin5.mdl (vicru93/Community-scale-metabolic-modelling-in-AD), a genome-scale metabolic model of an organism or community that the file does not name: 7 reactions and 10 genes.
The model file names no subsystems; reactions are grouped by the subsystem or pathway that their identifiers have in BiGG, VMH, KEGG or MetaCyc, so a group may be only a fragment of its pathway.

1. Cadmium-translocating P-type ATPase, EC 3.6.3.46, 3.6.3.3
   H2O [cytosol] + ATP [cytosol] + Cd2+ [cytosol] -> ADP [cytosol] + Phosphate [cytosol] + H+ [cytosol] + Cd2+ [extracellular space]
   Genes: f_Oscillospiraceae_g_s_.CDS.1420 and f_Oscillospiraceae_g_s_.CDS.2022 and f_Oscillospiraceae_g_s_.CDS.989 and f_Oscillospiraceae_g_s_.CDS.1436 and f_Oscillospiraceae_g_s_.CDS.2120 and f_Oscillospiraceae_g_s_.CDS.1439
   MetaNetX MNXR96495

2. Copper-transporting ATPase, EC 3.6.3.4, 3.6.3.-
   H2O [cytosol] + ATP [cytosol] + Cu2+ [cytosol] -> ADP [cytosol] + Phosphate [cytosol] + Cu2+ [extracellular space] + H+ [cytosol]
   Genes: f_Oscillospiraceae_g_s_.CDS.1420 and f_Oscillospiraceae_g_s_.CDS.2022 and f_Oscillospiraceae_g_s_.CDS.989 and f_Oscillospiraceae_g_s_.CDS.1436 and f_Oscillospiraceae_g_s_.CDS.2120 and f_Oscillospiraceae_g_s_.CDS.1439
   MetaNetX MNXR96950

3. cobalt (Co+2) transport via diffusion (extracellular to periplasm)
   Co2+ [cytosol] <-> Co2+ [extracellular space]
   Genes: f_Oscillospiraceae_g_s_.CDS.126_mRNA and f_Oscillospiraceae_g_s_.CDS.1825 and f_Oscillospiraceae_g_s_.CDS.1825_mRNA and f_Oscillospiraceae_g_s_.CDS.126
   Rhea 32780; MetaNetX MNXR96821

4. Mercury (Hg+2) ABC transporter (periplasm)
   H2O [cytosol] + ATP [cytosol] + Hg2+ [cytosol] -> ADP [cytosol] + Phosphate [cytosol] + H+ [cytosol] + Hg2+ [extracellular space]
   Genes: f_Oscillospiraceae_g_s_.CDS.1420 and f_Oscillospiraceae_g_s_.CDS.2022 and f_Oscillospiraceae_g_s_.CDS.989 and f_Oscillospiraceae_g_s_.CDS.1436 and f_Oscillospiraceae_g_s_.CDS.2120 and f_Oscillospiraceae_g_s_.CDS.1439
   MetaNetX MNXR100623

5. enterobactin Fe(III) binding (spontaneous)
   Enterobactin + fe3 <-> Fe-enterochlin  (extracellular space)
   MetaNetX MNXR135812

6. calcium transport in/out via proton antiporter, EC 2.A.19.-.-
   Ca2+ [extracellular space] + H+ [cytosol] -> Ca2+ [cytosol] + H+ [extracellular space]
   MetaNetX MNXR96437

7. Chloride/proton antiport
   H+ [cytosol] + 2 Cl- [extracellular space] -> H+ [extracellular space] + 2 Cl- [cytosol]
   MetaNetX MNXR96796

Genes: f_Oscillospiraceae_g_s_.CDS.1420, f_Oscillospiraceae_g_s_.CDS.2022, f_Oscillospiraceae_g_s_.CDS.989, f_Oscillospiraceae_g_s_.CDS.1436, f_Oscillospiraceae_g_s_.CDS.2120, f_Oscillospiraceae_g_s_.CDS.1439, f_Oscillospiraceae_g_s_.CDS.126_mRNA, f_Oscillospiraceae_g_s_.CDS.1825, f_Oscillospiraceae_g_s_.CDS.1825_mRNA, f_Oscillospiraceae_g_s_.CDS.126

Subsystem: Inorganic Ion Transport and Metabolism